Murein Biosynthesis in an organism or community that the file does not name
Subsystem of GBS_model (Metcalf-Lab/GBScolonization2022), a genome-scale metabolic model of an organism or community that the file does not name. It holds 4 reactions and 4 genes.
The model file names no subsystems; reactions are grouped by the subsystem or pathway that their identifiers have in BiGG, VMH, KEGG or MetaCyc, so a group may be only a fragment of its pathway.

- N-Acetyl-D-mannosamine + H2O + Phosphoenolpyruvate -> N-Acetylneuraminate + Phosphate in the cytosol. N-Acetylneuraminate pyruvate-lyase (EC 2.5.1.56), encoded by WP_000262516.1.
- 2 Undecaprenyl-diphospho-N-acetylmuramoyl-(N-acetylglucosamine)-L-ala-D-glu-meso-2,6-diaminopimeloyl-D-ala-D-ala [cytosol] -> 2 H+ [cytosol] + 2 Undecaprenyl diphosphate [cytosol] + Two linked disacharide pentapeptide murein units (uncrosslinked, middle of chain) [periplasm]. Murein polymerizing transglycosylase, encoded by WP_000142542.1 or WP_000764809.1.
- H2O + Two linked disacharide pentapeptide murein units (uncrosslinked, middle of chain) -> D-Alanine + Two linked disacharide pentapeptide and tetrapeptide murein units (uncrosslinked, middle of chain) in the periplasm. Murein D,D-carboxypeptidase (murein5p5p) (periplasm) (EC 3.4.16.4), encoded by WP_001125235.1.
- H2O + Two linked disacharide pentapeptide and tetrapeptide murein units (uncrosslinked, middle of chain) -> D-Alanine + Two linked disacharide tetrapeptide murein units (uncrosslinked, middle of chain) in the periplasm. Murein D,D-carboxypeptidase (murein5p4p) (periplasm) (EC 3.4.16.4), encoded by WP_001125235.1.

Genes: WP_000262516.1, WP_001125235.1, WP_000142542.1, WP_000764809.1